blankName (saracardoso/Metabolic_Models): Ascorbate and aldarate metabolism
Organism: Homo sapiens
11 reactions and 8 genes.

- hydroxide + monodehydroascorbate -> dehydroascorbic acid + H2O in the cytosol. MAR06393, no gene assigned. PMID 11160563.
- ascorbate + lipoic acid <-> dehydroascorbic acid + dihydrolipoate in the cytosol. MAR06394 (EC 1.8.5.-), no gene assigned. PMID 11160563.
- dehydroascorbic acid + H+ + NADPH -> ascorbate + NADP+ in the cytosol. MAR06396, encoded by GLRX2 or GLRX.
- ascorbate + 2 H+ + 2 O2- -> dehydroascorbic acid + 2 H2O2 in the cytosol. MAR08619, no gene assigned. Closed in the default model.
- dehydroascorbic acid + 2 GSH -> ascorbate + GSSG in the cytosol. MAR08620, no gene assigned. Closed in the default model.
- dehydroascorbic acid + H2O -> 2,3-diketo-L-gulonate in the cytosol. MAR08621, no gene assigned. Closed in the default model.
- 2,3-diketo-L-gulonate + H2O2 -> 2 H+ + oxalate + threonate in the cytosol. MAR08624, no gene assigned. Closed in the default model.
- D-glucurono-6,3-lactone + H2O -> glucuronate + H+ in the endoplasmic reticulum. MAR08345, no gene assigned. Closed in the default model.
- H2O + L-gulono-1,4-lactone -> H+ + L-gulonate in the endoplasmic reticulum. MAR08346, encoded by RGN. Closed in the default model.
- D-glucurono-6,3-lactone + H+ + NADPH -> L-gulono-1,4-lactone + NADP+ in the cytosol. MAR08348, no gene assigned. Closed in the default model.
- D-glucurono-6,3-lactone + 2 H2O + NAD+ -> D-glucarate + 3 H+ + NADH in the cytosol. MAR08349 (EC 1.2.1.3), encoded by ALDH3A2 or ALDH2 or ALDH1B1 or ALDH9A1 or ALDH7A1. Closed in the default model.